Pathway: Teichoic acid biosynthesis - Ligilactobacillus salivarius UCC118
KEGG pathway lsl00552
Organism: Ligilactobacillus salivarius UCC118 (Prokaryotes > Bacteria > Bacilli > Ligilactobacillus)
The steps and any description are KEGG's general ones. This genome's genes are matched to them by orthology.
Class: Metabolism > Glycan biosynthesis and metabolism

Reactions
  D-Alanine + (DAG)1 (Glc)2 (GlcNAc)1 (Gro)2 (*)1 (P)2 => (Ala)1 (DAG)1 (Glc)2 (GlcNAc)1 (Gro)2 (*)1 (P)2. ATP + D-Alanine + G13185 <=> AMP + Diphosphate + G13186 (R12812, EC 6.1.1.13). Catalysed by D-alanine--poly(phosphoribitol) ligase subunit 1: LSL_0892; membrane protein involved in D-alanine export: dltB (LSL_0891); D-alanine transfer protein: dltD (LSL_0889); D-alanine--poly(phosphoribitol) ligase subunit 2: LSL_0890.
  D-Alanine + (DAG)1 (Gal)2 (Glc)1 (Gro)2 (*)1 (P)2 => (Ala)1 (DAG)1 (Gal)2 (Glc)1 (Gro)2 (*)1 (P)2. ATP + D-Alanine + G13192 <=> AMP + Diphosphate + G13193 (R12904, EC 6.1.1.13). Catalysed by D-alanine--poly(phosphoribitol) ligase subunit 1: LSL_0892; membrane protein involved in D-alanine export: dltB; D-alanine transfer protein: dltD; D-alanine--poly(phosphoribitol) ligase subunit 2: LSL_0890.
  UDP-N-acetyl-D-glucosamine + di-trans,poly-cis-Undecaprenyl phosphate => N-Acetyl-alpha-D-glucosaminyl-diphospho-ditrans,octacis-undecaprenol. UDP-N-acetyl-D-glucosamine + di-trans,poly-cis-Undecaprenyl phosphate <=> N-Acetyl-alpha-D-glucosaminyl-diphospho-ditrans,octacis-undecaprenol + UMP (R12859, EC 2.7.8.33). Catalysed by UDP-GlcNAc:undecaprenyl-phosphate/decaprenyl-phosphate GlcNAc-1-phosphate transferase: LSL_1208.
  N-Acetyl-alpha-D-glucosaminyl-diphospho-ditrans,octacis-undecaprenol + UDP-N-acetyl-D-mannosamine => N-Acetyl-beta-D-mannosaminyl-(1->4)-N-acetyl-alpha-D-glucosaminyl-diphospho-ditrans,octacis-undecaprenol. UDP-N-acetyl-D-mannosamine + N-Acetyl-alpha-D-glucosaminyl-diphospho-ditrans,octacis-undecaprenol <=> N-Acetyl-beta-D-mannosaminyl-(1->4)-N-acetyl-alpha-D-glucosaminyl-diphospho-ditrans,octacis-undecaprenol + UDP (R06129, EC 2.4.1.187). Catalysed by N-acetylglucosaminyldiphosphoundecaprenol N-acetyl-beta-D-mannosaminyltransferase: LSL_1262.
  D-Alanine + alpha-Glycosylated WTA => (Ala)1 (Glc)1 (GlcNAc)1 (Gro)2 (ManNAc)1 (*)1 (P)2 (PP-Und)1. ATP + D-Alanine + alpha-Glycosylated WTA <=> AMP + Diphosphate + G13180 (R12863, EC 6.1.1.13). Catalysed by D-alanine--poly(phosphoribitol) ligase subunit 1: LSL_0892; membrane protein involved in D-alanine export: dltB; D-alanine transfer protein: dltD; D-alanine--poly(phosphoribitol) ligase subunit 2: LSL_0890.
  D-Alanine + beta-Glycosylated WTA => (Ala)1 (Glc)1 (GlcNAc)1 (Gro)1 (ManNAc)1 (Rib-ol)2 (*)1 (P)3 (PP-Und)1. ATP + D-Alanine + beta-Glycosylated WTA <=> AMP + Diphosphate + G13171 (R12867, EC 6.1.1.13). Catalysed by D-alanine--poly(phosphoribitol) ligase subunit 1: LSL_0892; membrane protein involved in D-alanine export: dltB; D-alanine transfer protein: dltD; D-alanine--poly(phosphoribitol) ligase subunit 2: LSL_0890.
  D-Alanine + alpha-O-GlcNAcylated WTA => (Ala)1 (GlcNAc)2 (Gro)2 (ManNAc)1 (Rib-ol)1 (*)1 (P)3 (PP-Und)1. ATP + D-Alanine + alpha-O-GlcNAcylated WTA <=> AMP + Diphosphate + G13175 (R12871, EC 6.1.1.13). Catalysed by D-alanine--poly(phosphoribitol) ligase subunit 1: LSL_0892; membrane protein involved in D-alanine export: dltB; D-alanine transfer protein: dltD; D-alanine--poly(phosphoribitol) ligase subunit 2: LSL_0890.
  D-Alanine + beta-O-GlcNAcylated WTA => (Ala)1 (GlcNAc)2 (Gro)2 (ManNAc)1 (Rib-ol)1 (*)1 (P)3 (PP-Und)1. ATP + D-Alanine + beta-O-GlcNAcylated WTA <=> AMP + Diphosphate + G13177 (R12873, EC 6.1.1.13). Catalysed by D-alanine--poly(phosphoribitol) ligase subunit 1: LSL_0892; membrane protein involved in D-alanine export: dltB; D-alanine transfer protein: dltD; D-alanine--poly(phosphoribitol) ligase subunit 2: LSL_0890.
  D-Alanine + (GlcNAc)2 (Gro)2 (ManNAc)1 (Rib-ol)1 (*)1 (P)3 (PP-Und)1 => (Ala)1 (GlcNAc)2 (Gro)2 (ManNAc)1 (Rib-ol)1 (*)1 (P)3 (PP-Und)1. ATP + D-Alanine + G13178 <=> AMP + Diphosphate + G13179 (R12875, EC 6.1.1.13). Catalysed by D-alanine--poly(phosphoribitol) ligase subunit 1: LSL_0892; membrane protein involved in D-alanine export: dltB; D-alanine transfer protein: dltD; D-alanine--poly(phosphoribitol) ligase subunit 2: LSL_0890.
  Phosphatidylglycerol + Glc2-DAG => GroP-Glc2DAG. Phosphatidylglycerol + Glc2-DAG <=> 1,2-Diacyl-sn-glycerol + GroP-Glc2DAG (R12900, EC 2.7.8.20). Catalysed by lipoteichoic acid synthase: LSL_0394, LSL_0465.
  Phosphatidylglycerol + GroP-Glc2DAG => Polyglycerolphosphate lipoteichoic acid. n Phosphatidylglycerol + GroP-Glc2DAG <=> n 1,2-Diacyl-sn-glycerol + Polyglycerolphosphate lipoteichoic acid (R12901). Catalysed by lipoteichoic acid synthase: LSL_0394, LSL_0465.
  UDP-D-glucose + 1,2-Diacyl-sn-glycerol => alpha-Glc-DAG. UDP-D-glucose + 1,2-Diacyl-sn-glycerol <=> UDP + alpha-Glc-DAG (R12902, EC 2.4.1.337). Catalysed by 1,2-diacylglycerol 3-alpha-glucosyltransferase: rfaG (LSL_0390).
  UDP-D-galactose + alpha-Glc-DAG => GalGlc-DAG. UDP-D-galactose + alpha-Glc-DAG <=> UDP + GalGlc-DAG (R12903, EC 2.4.1.-). Catalysed by 1,2-diacylglycerol-3-alpha-glucose alpha-1,2-galactosyltransferase: rfaG (LSL_0391).
  Phosphatidylglycerol + GroP-Gal-Glc-DAG => Polyglycerolphosphate lipoteichoic acid. n Phosphatidylglycerol + GroP-Gal-Glc-DAG <=> n 1,2-Diacyl-sn-glycerol + Polyglycerolphosphate lipoteichoic acid (R12813). Catalysed by lipoteichoic acid synthase: LSL_0394, LSL_0465.

Other genes on the map
  LSL_0180: Transcriptional regulator, LytR family [K01005; EC 2.7.8.-]
  LSL_1477: Transcriptional regulator, LytR family [K01005; EC 2.7.8.-]
  LSL_1551: Transcriptional regulator, LytR family [K01005; EC 2.7.8.-]
